Reactions with no subsystem in Porphyromonas gingivalis ATCC 33277 (part 2 of 2)
Subsystem of KBase model GCF_000010505.1, a genome-scale metabolic model of Porphyromonas gingivalis ATCC 33277. It holds 196 reactions and 132 genes.

- 10-methyl-3-hydroxy-dodecanoyl-ACP → H2O + 10-methyl-trans-dodec-2-enoyl-ACP in the cytosol. 10-methyl-3-hydroxy-dodecanoyl-ACP hydro-lyase (EC 4.2.1.0), no gene assigned.
- NADPH + H+ + 10-methyl-trans-dodec-2-enoyl-ACP → NADP + 10-methyl-dodecanoyl-ACP in the cytosol. 10-methyl-trans-dodec-2-enoyl-ACP:NADP+ oxidoreductase (A-specific) (EC 1.3.1.0), no gene assigned.
- Malonyl-acyl-carrierprotein- + 10-methyl-dodecanoyl-ACP → CO2 + ACP + 12-methyl-3-oxo-tetra-decanoyl-ACP in the cytosol. 10-methyl-dodecanoyl-ACP:malonyl-[acyl-carrier-protein] C-acyltransferase (decarboxylating) (EC 2.3.1.0), encoded by fabF [PGN_RS08105] and PGN_RS00875.
- NADPH + H+ + 12-methyl-3-oxo-tetra-decanoyl-ACP ⇌ NADP + 12-methyl-3-hydroxy-tetra-decanoyl-ACP in the cytosol. 12-methyl-3-oxo-tetra-decanoyl-ACP:NADP+ oxidoreductase (EC 1.1.1.0), encoded by fabG [PGN_RS06555].
- 12-methyl-3-hydroxy-tetra-decanoyl-ACP → H2O + 12-methyl-trans-tetra-dec-2-enoyl-ACP in the cytosol. 12-methyl-3-hydroxy-tetra-decanoyl-ACP hydro-lyase (EC 4.2.1.0), no gene assigned.
- NADH + H+ + 12-methyl-trans-tetra-dec-2-enoyl-ACP → NAD + 12-methyl-tetra-decanoyl-ACP in the cytosol. 12-methyl-trans-tetra-dec-2-enoyl-ACP:NAD+ oxidoreductase (A-specific) (EC 1.3.1.0), no gene assigned.
- Malonyl-acyl-carrierprotein- + 12-methyl-tetra-decanoyl-ACP → CO2 + ACP + 14-methyl-3-oxo-hexa-decanoyl-ACP in the cytosol. 12-methyl-tetra-decanoyl-ACP:malonyl-[acyl-carrier-protein] C-acyltransferase (decarboxylating) (EC 2.3.1.0), encoded by fabF [PGN_RS08105] and PGN_RS00875.
- NADPH + H+ + 14-methyl-3-oxo-hexa-decanoyl-ACP ⇌ NADP + 14-methyl-3-hydroxy-hexa-decanoyl-ACP in the cytosol. 14-methyl-3-oxo-hexa-decanoyl-ACP:NADP+ oxidoreductase (EC 1.1.1.0), encoded by fabG [PGN_RS06555].
- 14-methyl-3-hydroxy-hexa-decanoyl-ACP → H2O + 14-methyl-trans-hexa-dec-2-enoyl-ACP in the cytosol. 14-methyl-3-hydroxy-hexa-decanoyl-ACP hydro-lyase (EC 4.2.1.0), no gene assigned.
- NADPH + H+ + 14-methyl-trans-hexa-dec-2-enoyl-ACP → NADP + 14-methyl-hexa-decanoyl-ACP in the cytosol. 14-methyl-trans-hexa-dec-2-enoyl-ACP:NADP+ oxidoreductase (A-specific) (EC 1.3.1.0), no gene assigned.
- 24 CDPglycerol + Diglucosyl-1,2 diisohexadecanoylglycerol ⇌ 24 CMP + 24 H+ + Isohexadecanoyllipoteichoic acid (n=24), linked, unsubstituted in the cytosol. isohexadecanoyl-lipoteichoic acid synthesis (n=24), linked, unsubstituted (EC 2.7.8.12), encoded by PGN_RS01180.
- 24 UDP-N-acetylglucosamine + Isohexadecanoyllipoteichoic acid (n=24), linked, unsubstituted ⇌ 24 UDP + Isohexadecanoyllipoteichoic acid (n=24), linked, N-acetyl-D-glucosamine in the cytosol. isohexadecanoyl-lipoteichoic acid synthesis (n=24), linked, N-acetylglucosamine substituted (EC 2.7.8.-), encoded by PGN_RS01070.
- → DNA replication in the cytosol. DNA replication, encoded by PGN_RS06140 and dnaE [PGN_RS00165] and PGN_RS02265 and holA [PGN_RS04795] and holB [PGN_RS04860] and PGN_RS07600 and PGN_RS06280 and PGN_RS04270 and gyrA [PGN_RS04175] and ligA [PGN_RS06615] and dnaN [PGN_RS08475] and dnaA [PGN_RS00005] and topA [PGN_RS03725] and dnaG [PGN_RS08320] and gyrB [PGN_RS01970] and priA [PGN_RS09360] and PGN_RS04410 and PGN_RS01755 and PGN_RS00265.
- H2O + gly-asp-L ⇌ Glycine + L-Aspartate in the cytosol. aminopeptidase (EC 3.4.13.18), encoded by map [PGN_RS08755] or (PGN_RS06835 and pepD [PGN_RS01205]).
- H2O + Gly-Phe ⇌ Glycine + L-Phenylalanine in the cytosol. Gly-Phe aminopeptidase (EC 3.4.11.2), encoded by map [PGN_RS08755] or (PGN_RS06835 and pepD [PGN_RS01205]).
- H2O + L-alanylglycine ⇌ Glycine + L-Alanine in the cytosol. aminopeptidase (EC 3.4.13.18), encoded by map [PGN_RS08755] or (PGN_RS06835 and pepD [PGN_RS01205]).
- H2O + Gly-Tyr ⇌ Glycine + L-Tyrosine in the cytosol. Gly-Try aminopeptidase (EC 3.4.11.2), encoded by map [PGN_RS08755] or (PGN_RS06835 and pepD [PGN_RS01205]).
- H2O + Gly-Gln ⇌ Glycine + L-Glutamine in the cytosol. aminopeptidase (EC 3.4.13.18), encoded by map [PGN_RS08755] or (PGN_RS06835 and pepD [PGN_RS01205]).
- H2O + Gly-Cys ⇌ Glycine + L-Cysteine in the cytosol. Gly-Cys aminopeptidase (EC 3.4.11.2), encoded by map [PGN_RS08755] or (PGN_RS06835 and pepD [PGN_RS01205]).
- H2O + gly-glu-L ⇌ L-Glutamate + Glycine in the cytosol. methionyl aminopeptidase, encoded by map [PGN_RS08755] or (PGN_RS06835 and pepD [PGN_RS01205]).
- ATP + L-Glutamate + 10-Formyltetrahydrofolate → ADP + Phosphate + H+ + 10-Formyl-THF-L-glutamate in the cytosol. 10-Formyltetrahydrofolate:L-glutamate ligase (ADP-forming) (EC 6.3.2.12, 6.3.2.17), encoded by PGN_RS07175.
- H2O + ala-L-glu-L ⇌ L-Glutamate + L-Alanine in the cytosol. methionyl aminopeptidase, encoded by map [PGN_RS08755] or (PGN_RS06835 and pepD [PGN_RS01205]).
- 2-Oxoglutarate + 4-Hydroxy-L-glutamate ⇌ L-Glutamate + 4-Hydroxy-2-oxoglutarate in the cytosol. 4-Hydroxy-L-glutamate:2-oxoglutarate aminotransferase (EC 2.6.1.23), encoded by PGN_RS05345.
- H2O + ala-L-Thr-L ⇌ L-Alanine + L-Threonine in the cytosol. methionyl aminopeptidase, encoded by map [PGN_RS08755] or (PGN_RS06835 and pepD [PGN_RS01205]).
- H2O + Ala-Gln ⇌ L-Alanine + L-Glutamine in the cytosol. aminopeptidase (EC 3.4.13.18), encoded by map [PGN_RS08755] or (PGN_RS06835 and pepD [PGN_RS01205]).
- H2O + ala-L-asp-L ⇌ L-Alanine + L-Aspartate in the cytosol. aminopeptidase (EC 3.4.13.18), encoded by map [PGN_RS08755] or (PGN_RS06835 and pepD [PGN_RS01205]).
- H2O + Ala-His ⇌ L-Alanine + L-Histidine in the cytosol. aminopeptidase (EC 3.4.13.18), encoded by map [PGN_RS08755] or (PGN_RS06835 and pepD [PGN_RS01205]).
- H2O + H+ + met-L-ala-L ⇌ L-Alanine + L-Methionine in the cytosol. methionyl aminopeptidase, encoded by map [PGN_RS08755] or (PGN_RS06835 and pepD [PGN_RS01205]).
- H2O + Gly-Met ⇌ Glycine + L-Methionine in the cytosol. aminopeptidase (EC 3.4.13.18), encoded by map [PGN_RS08755] or (PGN_RS06835 and pepD [PGN_RS01205]).
- H2O + Gly-Leu ⇌ Glycine + L-Leucine in the cytosol. Gly-Leu aminopeptidase (EC 3.4.11.2), encoded by map [PGN_RS08755] or (PGN_RS06835 and pepD [PGN_RS01205]).
- H2O + gly-asn-L ⇌ Glycine + L-Asparagine in the cytosol. methionyl aminopeptidase, encoded by map [PGN_RS08755] or (PGN_RS06835 and pepD [PGN_RS01205]).
- Malonyl-acyl-carrierprotein- + 4-methyl-pentanoyl-ACP → CO2 + ACP + 6-methyl-3-oxo-heptanoyl-ACP in the cytosol. 4-methyl-pentanoyl-ACP:malonyl-[acyl-carrier-protein] C-acyltransferase (decarboxylating) (EC 2.3.1.0), encoded by fabF [PGN_RS08105] and PGN_RS00875.
- NADPH + H+ + 6-methyl-3-oxo-heptanoyl-ACP ⇌ NADP + 6-methyl-3-hydroxy-heptanoyl-ACP in the cytosol. 6-methyl-3-oxo-heptanoyl-ACP:NADP+ oxidoreductase (EC 1.1.1.0), encoded by fabG [PGN_RS06555].
- NAD + TTP ⇌ NADP + H+ + dTDP in the cytosol. NAD kinase (dTTP) (EC 2.7.1.23), encoded by PGN_RS03190.
- H2O + gly-pro-L → Glycine + L-Proline in the cytosol. methionyl aminopeptidase, encoded by map [PGN_RS08755] or (PGN_RS06835 and pepD [PGN_RS01205]).
- O2 + 2 2-Methylbutyryl-CoA ⇌ 2 H2O + 2 Tiglyl-CoA in the cytosol. (S)-2-methylbutanoyl-CoA:oxygen 2,3-oxidoreductase (EC 1.3.99.2), encoded by PGN_RS05625.
- ATP + CoA + fa4 → PPi + AMP + fa4coa in the cytosol. FACOAL150(anteiso) (EC 6.2.1.3), encoded by PGN_RS08255 and PGN_RS05980.
- Malonyl-acyl-carrierprotein- + 6-methyl-heptanoyl-ACP → CO2 + ACP + 8-methyl-3-oxo-nonanoyl-ACP in the cytosol. 6-methyl-heptanoyl-ACP:malonyl-[acyl-carrier-protein] C-acyltransferase (decarboxylating) (EC 2.3.1.0), encoded by fabF [PGN_RS08105] and PGN_RS00875.
- NADPH + H+ + 8-methyl-3-oxo-nonanoyl-ACP ⇌ NADP + 8-methyl-3-hydroxy-nonanoyl-ACP in the cytosol. 8-methyl-3-oxo-nonanoyl-ACP:NADP+ oxidoreductase (EC 1.1.1.0), encoded by fabG [PGN_RS06555].
- CO2 + Acetyl-CoA + H+ + Reducedferredoxin ⇌ CoA + Pyruvate + Oxidizedferredoxin in the cytosol. pyruvate ferredoxin oxidoreductase (EC 1.2.7.1), encoded by nifJ [PGN_RS06770].
- ATP + H2CO3 + AIR → ADP + Phosphate + H+ + 5'-Phosphoribosyl-4-carboxy-5-aminoimidazole in the cytosol. NCAIR synthetase and NCAIR mutase, encoded by purE [PGN_RS04785].
- H2O + AIR ⇌ 0.5 O2 + Phosphate + H+ + Glycolaldehyde + Toxopyrimidine in the cytosol. 4-amino-5-hydroxymethyl-2-methylpyrimidine synthetase, encoded by thiC [PGN_RS00750].
- NH3 + H2O2 + Glycolaldehyde → H2O + O2 + Aminoethanol in the cytosol. Ethanolamine:oxygen oxidoreductase (deaminating) (EC 1.4.3.8), no gene assigned.
- 24 CDPglycerol + Diglucosyl-1,2 diisoheptadecanoylglycerol ⇌ 24 CMP + 24 H+ + Isoheptadecanoyllipoteichoic acid (n=24), linked, unsubstituted in the cytosol. isoheptadecanoyl-lipoteichoic acid synthesis (n=24), linked, unsubstituted (EC 2.7.8.12), encoded by PGN_RS01180.
- 24 UDP-N-acetylglucosamine + Isoheptadecanoyllipoteichoic acid (n=24), linked, unsubstituted ⇌ 24 UDP + Isoheptadecanoyllipoteichoic acid (n=24), linked, N-acetyl-D-glucosamine in the cytosol. isoheptadecanoyl-lipoteichoic acid synthesis (n=24), linked, N-acetylglucosamine substituted (EC 2.7.8.-), encoded by PGN_RS01070.
- 24 CDPglycerol + Diglucosyl-1,2 distearoylglycerol ⇌ 24 CMP + 24 H+ + Stearoyllipoteichoic acid (n=24), linked, unsubstituted in the cytosol. stearoyl-lipoteichoic acid synthesis (n=24), linked, unsubstituted (EC 2.7.8.12), encoded by PGN_RS01180.
- 24 UDP-N-acetylglucosamine + Stearoyllipoteichoic acid (n=24), linked, unsubstituted ⇌ 24 UDP + Stearoyllipoteichoic acid (n=24), linked, N-acetyl-D-glucosamine in the cytosol. stearoyl-lipoteichoic acid synthesis (n=24), linked, N-acetylglucosamine substituted (EC 2.7.8.-), encoded by PGN_RS01070.
- H+ + dATP + GMP ⇌ GDP + dADP in the cytosol. guanylate kinase (GMP:dATP), encoded by gmk [PGN_RS06975].
- → RNA transcription in the cytosol. RNA transcription, encoded by nusA [PGN_RS01690] and rpoB [PGN_RS07480] and rnpA [PGN_RS01480] and rnc [PGN_RS08100] and PGN_RS03935 and PGN_RS03045 and rpoC [PGN_RS07475] and trmD [PGN_RS09375] and PGN_RS08730.
- H2O + Ala-Leu → L-Alanine + L-Leucine in the cytosol. aminopeptidase (EC 3.4.13.18), encoded by map [PGN_RS08755] or (PGN_RS06835 and pepD [PGN_RS01205]).
- 24 CDPglycerol + Diglucosyl-1,2 diisotetradecanoylglycerol ⇌ 24 CMP + 24 H+ + Isotetradecanoyllipoteichoic acid (n=24), linked, unsubstituted in the cytosol. isotetradecanoyl-lipoteichoic acid synthesis (n=24), linked, unsubstituted (EC 2.7.8.12), encoded by PGN_RS01180.
- 24 UDP-N-acetylglucosamine + Isotetradecanoyllipoteichoic acid (n=24), linked, unsubstituted ⇌ 24 UDP + Isotetradecanoyllipoteichoic acid (n=24), linked, N-acetyl-D-glucosamine in the cytosol. isotetradecanoyl-lipoteichoic acid synthesis (n=24), linked, N-acetylglucosamine substituted (EC 2.7.8.-), encoded by PGN_RS01070.
- ATP + CoA + fa12 → PPi + AMP + fa12coa in the cytosol. FACOAL170(anteiso) (EC 6.2.1.3), encoded by PGN_RS08255 and PGN_RS05980.
- → Protein biosynthesis in the cytosol. Protein biosynthesis, encoded by rpmH [PGN_RS03315] and lysS [PGN_RS05550] and rpsE [PGN_RS08775] and aspS [PGN_RS01285] and rpmD [PGN_RS08770] and asnS [PGN_RS05855] and rpsL [PGN_RS08880] and rplL [PGN_RS07485] and rplB [PGN_RS08845] and rplM [PGN_RS07580] and pheT [PGN_RS09675] and rplW [PGN_RS08850] and rplS [PGN_RS00170] and metG [PGN_RS01350] and rplA [PGN_RS07495] and alaS [PGN_RS06580] and rpsT [PGN_RS01880] and tilS [PGN_RS09420] and rplP [PGN_RS08825] and rplF [PGN_RS08785] and pheS [PGN_RS08135] and rplX [PGN_RS08805] and rplE [PGN_RS08800] and rpsJ [PGN_RS08865] and PGN_RS05905 and rplN [PGN_RS08810] and rplR [PGN_RS08780] and hisS [PGN_RS09775] and PGN_RS06340 and rpmG [PGN_RS08960] and leuS [PGN_RS03915] and rpsG [PGN_RS08875] and trpS [PGN_RS00645] and rpsF [PGN_RS03050] and PGN_RS00775 and rplQ [PGN_RS08725] and rpsQ [PGN_RS08815] and rpsH [PGN_RS08790] and rplT [PGN_RS04615] and rpsB [PGN_RS07570] and rpsC [PGN_RS08830] and tyrS [PGN_RS01720] and rplI [PGN_RS03060] and rpsS [PGN_RS08840] and rplJ [PGN_RS07490] and rpsI [PGN_RS07575] and ileS [PGN_RS02460] and rpsR [PGN_RS03055] and rplV [PGN_RS08835] and rpsU [PGN_RS07540] and gltX [PGN_RS02585] and argS [PGN_RS01735] and rpsN [PGN_RS08795] and rpmC [PGN_RS08820] and PGN_RS03035 and serS [PGN_RS07835] and rpmA [PGN_RS07840] and rpsK [PGN_RS08740] and fmt [PGN_RS09315] and thrS [PGN_RS04600] and rpmB [PGN_RS08965] and rpsD [PGN_RS08735] and rpsM [PGN_RS08745] and rpmI [PGN_RS04610] and rplU [PGN_RS07845] and rplO [PGN_RS08765] and rpsO [PGN_RS08075] and rplD [PGN_RS08855] and cysS [PGN_RS08560] and rplC [PGN_RS08860].
- Malonyl-acyl-carrierprotein- + 12-methyl-tridecanoyl-ACP → CO2 + ACP + 14-methyl-3-oxo-pentadecanoyl-ACP in the cytosol. 12-methyl-tridecanoyl-ACP:malonyl-[acyl-carrier-protein] C-acyltransferase (decarboxylating) (EC 2.3.1.0), encoded by fabF [PGN_RS08105] and PGN_RS00875.
- NADPH + H+ + 14-methyl-3-oxo-pentadecanoyl-ACP ⇌ NADP + 14-methyl-3-hydroxy-pentadecanoyl-ACP in the cytosol. 14-methyl-3-oxo-pentadecanoyl-ACP:NADP+ oxidoreductase (EC 1.1.1.0), encoded by fabG [PGN_RS06555].
- hexadecanoyl-acp + Malonyl-acyl-carrierprotein- → CO2 + ACP + 3-Oxooctodecanoyl-ACP in the cytosol. 3-Oxooctodecanoyl-ACP:malonyl-[acyl-carrier-protein] C-acyltransferase (decarboxylating) (EC 2.3.1.0), encoded by fabF [PGN_RS08105] and PGN_RS00875.
- NADPH + H+ + 3-Oxooctodecanoyl-ACP ⇌ NADP + 3-Hydroxyoctodecanoyl-ACP in the cytosol. 3-Hydroxyoctodecanoyl-ACP:NADP+ oxidoreductase (EC 1.1.1.0), encoded by fabG [PGN_RS06555].
- H2O + 5-Hydroxyisourate → CO2 + H+ + (R)-Allantoin in the cytosol. rxn04132, no gene assigned.
- 24 CDPglycerol + Diglucosyl-1,2 dianteisopentadecanoylglycerol ⇌ 24 CMP + 24 H+ + Anteisopentadecanoyllipoteichoic acid (n=24), linked, unsubstituted in the cytosol. anteisopentadecanoyl-lipoteichoic acid synthesis (n=24), linked, unsubstituted (EC 2.7.8.12), encoded by PGN_RS01180.
- 24 UDP-N-acetylglucosamine + Anteisopentadecanoyllipoteichoic acid (n=24), linked, unsubstituted ⇌ 24 UDP + Anteisopentadecanoyllipoteichoic acid (n=24), linked, N-acetyl-D-glucosamine in the cytosol. anteisopentadecanoyl-lipoteichoic acid synthesis (n=24), linked, N-acetylglucosamine substituted (EC 2.7.8.-), encoded by PGN_RS01070.
- 24 CDPglycerol + Diglucosyl-1,2 dianteisoheptadecanoylglycerol ⇌ 24 CMP + 24 H+ + Anteisoheptadecanoyllipoteichoic acid (n=24), linked, unsubstituted in the cytosol. anteisoheptadecanoyl-lipoteichoic acid synthesis (n=24), linked, unsubstituted (EC 2.7.8.12), encoded by PGN_RS01180.
- 24 UDP-N-acetylglucosamine + Anteisoheptadecanoyllipoteichoic acid (n=24), linked, unsubstituted ⇌ 24 UDP + Anteisoheptadecanoyllipoteichoic acid (n=24), linked, N-acetyl-D-glucosamine in the cytosol. anteisoheptadecanoyl-lipoteichoic acid synthesis (n=24), linked, N-acetylglucosamine substituted (EC 2.7.8.-), encoded by PGN_RS01070.
- D-mannose-6-phosphate ⇌ D-fructose-6-phosphate in the cytosol. D-mannose-6-phosphate aldose-ketose-isomerase (EC 5.3.1.8), encoded by PGN_RS07155.
- D-glucose-6-phosphate ⇌ D-fructose-6-phosphate in the cytosol. D-glucose-6-phosphate aldose-ketose-isomerase (EC 5.3.1.9), encoded by PGN_RS05540.
- PPi + D-fructose-6-phosphate → Phosphate + H+ + D-fructose-1,6-bisphosphate in the cytosol. diphosphate:D-fructose-6-phosphate 1-phosphotransferase (EC 2.7.1.90), no gene assigned.
- ATP + CoA + fa1 → PPi + AMP + fa1coa in the cytosol. FACOAL140(ISO) (EC 6.2.1.3), encoded by PGN_RS08255 and PGN_RS05980.
- H2O + Glycerone-phosphate → Phosphate + Glycerone in the cytosol. Glycerone phosphate phosphohydrolase (alkaline optimum) (EC 3.1.3.1, 3.1.3.2), encoded by PGN_RS05030.
- ATP + CoA + fa11 → PPi + AMP + fa11coa in the cytosol. FACOAL170(ISO) (EC 6.2.1.3), encoded by PGN_RS08255 and PGN_RS05980.
- 24 CDPglycerol + Diglucosyl-1,2 diisopentadecanoylglycerol ⇌ 24 CMP + 24 H+ + Isopentadecanoyllipoteichoic acid (n=24), linked, unsubstituted in the cytosol. isopentadecanoyl-lipoteichoic acid synthesis (n=24), linked, unsubstituted (EC 2.7.8.12), encoded by PGN_RS01180.
- 24 UDP-N-acetylglucosamine + Isopentadecanoyllipoteichoic acid (n=24), linked, unsubstituted ⇌ 24 UDP + Isopentadecanoyllipoteichoic acid (n=24), linked, N-acetyl-D-glucosamine in the cytosol. isopentadecanoyl-lipoteichoic acid synthesis (n=24), linked, N-acetylglucosamine substituted (EC 2.7.8.-), encoded by PGN_RS01070.
- ATP + CoA + fa3 → PPi + AMP + fa3coa in the cytosol. FACOAL150(ISO) (EC 6.2.1.3), encoded by PGN_RS08255 and PGN_RS05980.
- NAD + Dihydrolipoamide ⇌ NADH + H+ + Lipoamide in the cytosol. Dihydrolipoamide:NAD+ oxidoreductase (EC 1.8.1.4), encoded by lpdA [PGN_RS03940].
- 24 CDPglycerol + Diglucosyl-1,2 dimyristoylglycerol ⇌ 24 CMP + 24 H+ + Myristoyllipoteichoic acid (n=24), linked, unsubstituted in the cytosol. myristoyl-lipoteichoic acid synthesis (n=24), linked, unsubstituted (EC 2.7.8.12), encoded by PGN_RS01180.
- 24 UDP-N-acetylglucosamine + Myristoyllipoteichoic acid (n=24), linked, unsubstituted ⇌ 24 UDP + Myristoyllipoteichoic acid (n=24), linked, N-acetyl-D-glucosamine in the cytosol. myristoyl-lipoteichoic acid synthesis (n=24), linked, N-acetylglucosamine substituted (EC 2.7.8.-), encoded by PGN_RS01070.
- Phosphate + Glycogen ⇌ Glucose-1-phosphate + glycogen(n-1) in the cytosol. 1,4-alpha-glucan-branching enzyme, encoded by glgP [PGN_RS03490].
- 45 CDPglycerol + N-Acetyl-beta-D-mannosaminyl-1,4-N-acetyl-D- glucosaminyldiphosphoundecaprenol ⇌ 45 CMP + 45 H+ + Prenol-45n teichoic acid in the cytosol. CDP-glycerol:poly(glycerophosphate) glycerophosphotransferase (EC 2.7.8.12), encoded by PGN_RS01180.
- H2O + 5-Hydroxyisourate → CO2 + H+ + Allantoin in the cytosol. rxn04133, no gene assigned.
- H2O + NG,NG-Dimethyl-L-arginine → Citrulline + (CH3)2NH in the cytosol. Nomega,Nomega'-dimethyl-L-arginine dimethylamidohydrolase (EC 3.5.3.18), encoded by PGN_RS01590.
- 24 CDPglycerol + Diglucosyl-1,2 dipalmitoylglycerol ⇌ 24 CMP + 24 H+ + Palmitoyllipoteichoic acid (n=24), linked, unsubstituted in the cytosol. palmitoyl-lipoteichoic acid synthesis (n=24), linked, unsubstituted (EC 2.7.8.12), encoded by PGN_RS01180.
- 24 UDP-N-acetylglucosamine + Palmitoyllipoteichoic acid (n=24), linked, unsubstituted ⇌ 24 UDP + Palmitoyllipoteichoic acid (n=24), linked, N-acetyl-D-glucosamine in the cytosol. palmitoyl-lipoteichoic acid synthesis (n=24), linked, N-acetylglucosamine substituted (EC 2.7.8.-), encoded by PGN_RS01070.
- Malonyl-acyl-carrierprotein- + 8-methyl-nonanoyl-ACP → CO2 + ACP + 10-methyl-3-oxo-undecanoyl-ACP in the cytosol. 8-methyl-nonanoyl-ACP:malonyl-[acyl-carrier-protein] C-acyltransferase (decarboxylating) (EC 2.3.1.0), encoded by fabF [PGN_RS08105] and PGN_RS00875.
- NADPH + H+ + 10-methyl-3-oxo-undecanoyl-ACP ⇌ NADP + 10-methyl-3-hydroxy-undecanoyl-ACP in the cytosol. 10-methyl-3-oxo-undecanoyl-ACP:NADP+ oxidoreductase (EC 1.1.1.0), encoded by fabG [PGN_RS06555].
- NADP + Protein dithiol ⇌ NADPH + H+ + Protein disulfide in the cytosol. protein-dithiol:NADP+ oxidoreductase (EC 1.8.1.8), encoded by PGN_RS01960.
- O2 + 2 Isobutyryl-CoA → 2 H2O + 2 Methacrylyl-CoA in the cytosol. 2-Methylpropanoyl-CoA:oxygen 2,3-oxidoreductase (EC 1.3.99.2), encoded by PGN_RS05625.
- Palmitoyl-CoA + 1-hexadecanoyl-sn-glycerol 3-phosphate → CoA + 1,2-dihexadecanoyl-sn-glycerol 3-phosphate in the cytosol. palmitoyl-1-acylglycerol-3-phosphate O-acyltransferase (EC 2.3.1.51), encoded by PGN_RS06600.
- Malonyl-acyl-carrierprotein- + 10-methyl-undecanoyl-ACP → CO2 + ACP + 12-methyl-3-oxo-tridecanoyl-ACP in the cytosol. 10-methyl-undecanoyl-ACP:malonyl-[acyl-carrier-protein] C-acyltransferase (decarboxylating) (EC 2.3.1.0), encoded by fabF [PGN_RS08105] and PGN_RS00875.
- NADPH + H+ + 12-methyl-3-oxo-tridecanoyl-ACP ⇌ NADP + 12-methyl-3-hydroxy-tridecanoyl-ACP in the cytosol. 12-methyl-3-oxo-tridecanoyl-ACP:NADP+ oxidoreductase (EC 1.1.1.0), encoded by fabG [PGN_RS06555].
- 2 O2 + 2 H+ + CoproporphyrinogenIII → 2 CO2 + 2 H2O2 + ProtoporphyrinogenIX in the cytosol. coproporphyrinogen oxidase, no gene assigned.
- 2 H2O + ATP + 10-Formyltetrahydrofolate → O2 + ADP + Phosphate + H+ + 5-Methyltetrahydrofolate in the cytosol. 5-formyltetrahydrofolate cyclo-ligase, no gene assigned.
- NAD + 4-Hydroxy-benzylalcohol → NADH + H+ + p-Hydroxybenzaldehyde in the cytosol. 4-hydroxy-benzyl-alcohol dehydrogenase, no gene assigned.
- O2 + 2 2-Octaprenylphenol → 2 2-Octaprenyl-6-hydroxyphenol in the cytosol. 2-octaprenylphenol hydroxylase, no gene assigned.
- 2-Oxoglutarate + H+ + Isochorismate → CO2 + Pyruvate + SHCHC in the cytosol. menaquinone biosynthesis protein-related (EC 2.5.1.64, 4.1.1.71, 4.1.3.-), no gene assigned.
- Isopentenyldiphosphate + all-trans-Heptaprenyl diphosphate → PPi + H+ + Farnesylfarnesylgeraniol in the cytosol. rxn12008 (EC 2.5.1.-), no gene assigned.
- O2 + 2-Octaprenyl-6-methoxyphenol → H2O + 2-Octaprenyl-6-methoxy-1,4-benzoquinone in the cytosol. 2-octaprenyl-6-methoxyphenol hydroxylase, no gene assigned.
- H2O + Adenosine 3-5-bisphosphate → Phosphate + AMP in the cytosol. Adenosine 3',5'-bisphosphate 3'-phosphohydrolase (EC 3.1.3.7), no gene assigned.
- 2 S-Adenosyl-homocysteine + 2 H+ + Theophylline → 2 S-Adenosyl-L-methionine + XAN in the cytosol. rxn12060, no gene assigned.
- S-Adenosyl-L-methionine + Putrescine → CO2 + 5-Methylthioadenosine + Spermidine in the cytosol. Spermidine synthase, no gene assigned.
- H+ + 5-Methylthioadenosine + L-Homoserine → H2O + S-Adenosyl-L-methionine in the cytosol. S-Adenosyl-L-methionine hydrolase (EC 3.3.1.2), no gene assigned.
- H2O + trdox + Peptide-L-methionine ⇌ trdrd + Peptide-L-methionine (R)-S-oxide in the cytosol. peptide-methionine:thioredoxin-disulfide S-oxidoreductase (EC 1.8.4.12), encoded by msrB [PGN_RS00660].
- H2O2 + trdrd → 2 H2O + trdox in the cytosol. hydrogen peroxide reductase (thioredoxin) (EC 1.11.1.-), encoded by PGN_RS01770 and trxA [PGN_RS00160].